One subsystem of AGORA2 Acinetobacter baumannii NIPH 1734, a genome-scale metabolic model of Acinetobacter baumannii NIPH 1734, version 2.01: 3 reactions and 2 genes.

1. Dimethylallyltranstransferase, EC 2.5.1.1
   Dimethylallyl diphosphate + Isopentenyl diphosphate => Geranyl diphosphate + Diphosphate  (cytosol)
   Genes: unknown gene and F976_RS08360 and unknown genes
   Rhea 22411; KEGG R01658; MetaNetX MNXR97512

2. Geranyltranstransferase, EC 2.5.1.10
   Geranyl diphosphate + Isopentenyl diphosphate => Farnesyl diphosphate + Diphosphate  (cytosol)
   Genes: unknown genes and F976_RS08360 and unknown gene
   Rhea 19364; KEGG R02003; MetaNetX MNXR99634

3. Farnesyltranstransferase (Trans, Trans, Cis-Geranylgeranyl Diphosphate-Generating), EC 2.5.1.-
   Farnesyl diphosphate + Isopentenyl diphosphate => Diphosphate + trans,trans,cis-Geranylgeranyl diphosphate  (cytosol)
   Genes: F976_RS12545
   MetaNetX MNXR99666

Genes: F976_RS08360, F976_RS12545

Subsystem: Cholesterol metabolism